De Novo Triacylglycerol Biosynthesis TG(18:1(11Z)/22:6(4Z,7Z,10Z,13Z,16Z,19Z)/18:1(11Z)) (SMP0022119, PW022994)

Organism: Homo sapiens
Category: Metabolite Pathway / Metabolic

Summary:
A triglyceride (TG, triacylglycerol, TAG, or triacylglyceride) is an ester derived from glycerol and three fatty acids. Triglycerides are the main constituents of body fat in humans and other animals, as well as vegetable fat. They are also present in the blood to enable the bidirectional transference of adipose fat and blood glucose from the liver, and are a major component of human skin oils. (Wikipedia) De novo biosynthesis of triglycerides is also known as the phosphatidic acid pathway, and it is mainly associated with the liver and adipose tissue. All membrane-localized enzymes are coloured dark green in the image. First, dihydroxyacetone phosphate (or glycerone phosphate) from glycolysis is used by the cytosolic enzyme glycerol-3-phosphate dehydrogenase [NAD(+)] to synthesize sn-glycerol 3-phosphate. Second, the mitochondrial outer membrane enzyme glycerol-3-phosphate acyltransferase esterifies an acyl-group to the sn-1 position of sn-glycerol 3-phosphate to form 1-acyl-sn-glycerol 3-phosphate (lysophosphatidic acid or LPA). The next three steps are localized to the endoplasmic reticulum membrane. The enzyme 1-acyl-sn-glycerol-3-phosphate acyltransferase converts LPA into phosphatidic acid (1,2-diacyl-sn-glycerol 3-phosphate) by esterifying an acyl-group to the sn-2 position of the glycerol backbone. Next, magnesium-dependent phosphatidate phosphatase catalyzes the conversion of phosphatidic acid into diacylglycerol. Last, the enzyme diacylglycerol O-acyltransferase synthesizes triacylglycerol from diacylglycerol and a fatty acyl-CoA.

Reactions and transport:
1. NADH + Dihydroxyacetone phosphate + Hydrogen Ion => NAD + Glycerol 3-phosphate; catalyst: Glycerol-3-phosphate dehydrogenase [NAD(+)], cytoplasmic (GPD1)
2. Glycerol 3-phosphate + cis-Vaccenoyl-CoA => Coenzyme A + LPA(18:1(11Z)/0:0); catalyst: Glycerol-3-phosphate acyltransferase 1, mitochondrial (GPAM)
3. Docosahexaenoyl-CoA + LPA(18:1(11Z)/0:0) => Coenzyme A + PA(18:1(11Z)/22:6(4Z,7Z,10Z,13Z,16Z,19Z)); catalyst: 1-acyl-sn-glycerol-3-phosphate acyltransferase alpha (AGPAT1)
4. Water + PA(18:1(11Z)/22:6(4Z,7Z,10Z,13Z,16Z,19Z)) => DG(18:1(11Z)/22:6(4Z,7Z,10Z,13Z,16Z,19Z)/0:0) + Phosphate; catalyst: Phosphatidate phosphatase LPIN1 (LPIN1)
5. DG(18:1(11Z)/22:6(4Z,7Z,10Z,13Z,16Z,19Z)/0:0) + cis-Vaccenoyl-CoA => Coenzyme A + TG(18:1(11Z)/22:6(4Z,7Z,10Z,13Z,16Z,19Z)/18:1(11Z)); catalyst: Diacylglycerol O-acyltransferase 1 (DGAT1)

Linked pathways:
Glycolysis via Dihydroxyacetone phosphate

Proteins:
Glycerol-3-phosphate acyltransferase 1, mitochondrial (GPAM, Q9HCL2); Glycerol-3-phosphate dehydrogenase [NAD(+)], cytoplasmic (GPD1, P21695); 1-acyl-sn-glycerol-3-phosphate acyltransferase alpha (AGPAT1, Q99943); Diacylglycerol O-acyltransferase 1 (DGAT1, O75907); Phosphatidate phosphatase LPIN1 (LPIN1, Q14693)

Metabolites:
Coenzyme A; DG(18:1(11Z)/22:6(4Z,7Z,10Z,13Z,16Z,19Z)/0:0); Dihydroxyacetone phosphate; Docosahexaenoyl-CoA; Glycerol 3-phosphate; Hydrogen Ion; LPA(18:1(11Z)/0:0); NAD; NADH; PA(18:1(11Z)/22:6(4Z,7Z,10Z,13Z,16Z,19Z)); Phosphate; TG(18:1(11Z)/22:6(4Z,7Z,10Z,13Z,16Z,19Z)/18:1(11Z)); Water; cis-Vaccenoyl-CoA

References:
PMID 18238778, PMID 21873652, PMID 16214399, PMID 8944226, PMID 24549054, PMID 7772607, PMID 14702039, PMID 17974005